One subsystem of BOFsensitivity_PA (jdtibochab/sensitivityAnalysis), a genome-scale metabolic model of an organism or community that the file does not name: 13 reactions and 7 genes.

1. Pyridoxal 5-phosphate synthase, EC 4.-.-.-
   D-glyceraldehyde 3-phosphate + L-Glutamine + D-Ribulose 5-phosphate → L-Glutamate + H+ + 3 H2O + Phosphate + Pyridoxal phosphate  (cytosol)
   Genes: maker_Scaffold_1839-snap-gene-0.18
   KEGG R07456

2. Pyridoxal-5'-phosphate phosphohydrolase, EC 3.1.3.74
   H2O + Pyridoxal phosphate → Phosphate + Pyridoxal  (cytosol)
   Genes: genemark_Scaffold_803-abinit-gene-0.16
   KEGG R00173

3. Pyridoxal:oxygen 4-oxidoreductase, EC 1.2.3.1
   H2O + O2 + Pyridoxal → 4-Pyridoxate + H+ + Hydrogen peroxide  (cytosol)
   KEGG R01709

4. ATP:pyridoxal 5'-phosphotransferase, EC 2.7.1.35
   ATP + Pyridoxal → ADP + H+ + Pyridoxal phosphate  (cytosol)
   Genes: maker_Scaffold_34-snap-gene-0.158
   KEGG R00174

5. Pyridoxine:NADP+ 4-oxidoreductase, EC 1.1.1.65
   H+ + Nicotinamide adenine dinucleotide phosphate - reduced + Pyridoxal ⇌ Nicotinamide adenine dinucleotide phosphate + Pyridoxine  (cytosol)
   Genes: augustus_masked_Scaffold_141-abinit-gene-0.10 or maker_Scaffold_311-augustus-gene-0.71
   KEGG R01708

6. ATP:pyridoxine 5'-phosphotransferase, EC 2.7.1.35
   ATP + Pyridoxine → ADP + H+ + Pyridoxine phosphate  (cytosol)
   Genes: maker_Scaffold_34-snap-gene-0.158
   KEGG R01909

7. Pyridoxine 5-phosphate:oxygen oxidoreductase, EC 1.4.3.5
   O2 + Pyridoxine phosphate → Hydrogen peroxide + Pyridoxal phosphate  (cytosol)
   Genes: (maker_Scaffold_591-augustus-gene-0.61) or (maker_Scaffold_593-augustus-gene-0.84)
   KEGG R00278

8. Pyridoxine-5'-phosphate phosphohydrolase, EC 3.1.3.74
   H2O + Pyridoxine phosphate → Phosphate + Pyridoxine  (cytosol)
   Genes: genemark_Scaffold_803-abinit-gene-0.16
   KEGG R01911

9. Pyridoxine:oxygen oxidoreductase (deaminating), EC 1.4.3.5
   O2 + Pyridoxine → Hydrogen peroxide + Pyridoxal  (cytosol)
   Genes: (maker_Scaffold_591-augustus-gene-0.61) or (maker_Scaffold_593-augustus-gene-0.84)
   KEGG R01711

10. Pyridoxamine-5'-phosphate:oxygen oxidoreductase (deaminating), EC 1.4.3.5
   H2O + O2 + Pyridoxamine phosphate → Hydrogen peroxide + Ammonium + Pyridoxal phosphate  (cytosol)
   Genes: (maker_Scaffold_591-augustus-gene-0.61) or (maker_Scaffold_593-augustus-gene-0.84)
   KEGG R00277

11. Pyridoxamine-5'-phosphate phosphohydrolase, EC 3.1.3.74
   H2O + Pyridoxamine phosphate → Phosphate + Pyridoxamine  (cytosol)
   Genes: genemark_Scaffold_803-abinit-gene-0.16
   KEGG R02494

12. ATP:pyridoxal 5'-phosphotransferase, EC 2.7.1.35
   ATP + Pyridoxamine → ADP + H+ + Pyridoxamine phosphate  (cytosol)
   Genes: maker_Scaffold_34-snap-gene-0.158
   KEGG R02493

13. Pyridoxamine:oxygen oxidoreductase (deaminating), EC 1.4.3.5
   H2O + O2 + Pyridoxamine → Hydrogen peroxide + Ammonium + Pyridoxal  (cytosol)
   Genes: (maker_Scaffold_591-augustus-gene-0.61) or (maker_Scaffold_593-augustus-gene-0.84)
   KEGG R01710

Subsystem: Vitamin B6 metabolism